ecModel_batch (SysBioChalmers/EnzymeConstrained_humanModels): Protein modification
Organism: Homo sapiens
136 reactions and 134 genes.

- omega-N-(ADP-D-ribosyl)-L-arginine [cytosol] + H2O [cytosol] + 0.00013228 prot_P54922 [extracellular] → L-arginine [cytosol] + ADP-ribose [cytosol]. (No1), encoded by ADPRH.
- H2O [cytosol] + N(omega)-(ADP-D-ribosyl)-L-arginine [cytosol] + 0.00013228 prot_P54922 [extracellular] → ADP-ribose [cytosol] + arginine [cytosol]. (No1), encoded by ADPRH.
- arginine → L-arginine + H+ + H2O in the cytosol. HMR_7621, no gene assigned.
- L-tyrosine + ATP → pmet_HMR_7617 in the cytosol. (arm), encoded by (MAP2K2 and MAP2K1) or FGR or DYRK4 or FYN or CLK1 or MAP2K3 or EPHA3 or TNK2 or LTK or ERBB3 or MAP2K4 or TIE1 or TESK2 or EPHA8 or MAP2K7 or FGFR1 or TYRO3 or JAK2 or ABL1 or PTK6 or FLT1 or CSK or DYRK1B or TYK2 or MET or TESK1 or MAP2K6 or PTK7 or TTK or CLK4 or PDGFRB or EPHA4 or DYRK2 or MAP2K5 or IGF1R or EPHA2 or ABL2 or DYRK3 or FER or MERTK or KIT or DYRK1A or FGFR4 or JAK1 or DDR2 or RYK or LMTK2 or AXL or SPRYD3 or PBK or PTK2 or ALK or INSR or PEAK1 or YES1 or CLK2 or CLK3 or FES or EPHB3 or ROR1 or EPHB4 or SRC or DDR1 or LYN or PRAG1.
- pmet_HMR_7617 [cytosol] + 0.003268 prot_P36507 [extracellular] + 0.003268 prot_Q02750 [extracellular] → tyrosine-phosphate [cytosol] + ADP [cytosol]. (No1), encoded by MAP2K2 and MAP2K1.
- tyrosine-phosphate + H2O → pmet_HMR_7618 in the cytosol. (arm), encoded by PTPRU or PTPN3 or PTPN21 or PTPN18 or PTPN23 or CDC14A or PTPRH or CDC14B or DUSP12 or SSH1 or PTPN4 or MTMR3 or CDKN3 or CDC25B or PTPRS or PTPRZ1 or DUSP3 or PTPMT1 or DUSP16 or PTPN6 or PTP4A1 or EYA4 or EPM2A or DUSP22 or DNAJC6 or DUSP1 or DUSP4 or PTPN12 or STYXL1 or DUSP9 or PTPRE or PTPRA or DUSP5 or DUSP6 or SSH2 or PTPRF or DUSP10 or ACP1 or PTPN7 or DUSP11 or PTPRJ or DUSP15 or PTPN14 or PTPRK or PTPRR or PTPRN2 or PTPDC1 or EYA3 or CDC25C or DUSP23 or DUSP19 or PTPN13 or CDC25A or DUSP7 or DUSP18 or PTPN9 or SSH3 or PTPRM or PTPN2 or PTPN11 or PTP4A2 or PTP4A3 or DUSP28 or PTPN1 or CHMP4A or TPTE or DUSP14.
- pmet_HMR_7618 [cytosol] + 1.0767e-06 prot_Q92729 [extracellular] → L-tyrosine [cytosol] + Pi [cytosol]. (No1), encoded by PTPRU.
- pmet_HMR_7618 [cytosol] + 1.0767e-06 prot_P26045 [extracellular] → L-tyrosine [cytosol] + Pi [cytosol]. (No2), encoded by PTPN3.
- pmet_HMR_7618 [cytosol] + 1.0767e-06 prot_Q16825 [extracellular] → L-tyrosine [cytosol] + Pi [cytosol]. (No3), encoded by PTPN21.
- pmet_HMR_7618 [cytosol] + 1.0767e-06 prot_Q99952 [extracellular] → L-tyrosine [cytosol] + Pi [cytosol]. (No4), encoded by PTPN18.
- pmet_HMR_7618 [cytosol] + 1.0767e-06 prot_Q9H3S7 [extracellular] → L-tyrosine [cytosol] + Pi [cytosol]. (No5), encoded by PTPN23.
- pmet_HMR_7618 [cytosol] + 1.0767e-06 prot_Q9UNH5 [extracellular] → L-tyrosine [cytosol] + Pi [cytosol]. (No6), encoded by CDC14A.
- pmet_HMR_7618 [cytosol] + 1.0767e-06 prot_Q9HD43 [extracellular] → L-tyrosine [cytosol] + Pi [cytosol]. (No7), encoded by PTPRH.
- pmet_HMR_7618 [cytosol] + 1.0767e-06 prot_O60729 [extracellular] → L-tyrosine [cytosol] + Pi [cytosol]. (No8), encoded by CDC14B.
- pmet_HMR_7618 [cytosol] + 1.0767e-06 prot_Q9UNI6 [extracellular] → L-tyrosine [cytosol] + Pi [cytosol]. (No9), encoded by DUSP12.
- pmet_HMR_7618 [cytosol] + 1.0767e-06 prot_Q8WYL5 [extracellular] → L-tyrosine [cytosol] + Pi [cytosol]. (No10), encoded by SSH1.
- pmet_HMR_7618 [cytosol] + 1.0767e-06 prot_P29074 [extracellular] → L-tyrosine [cytosol] + Pi [cytosol]. (No11), encoded by PTPN4.
- pmet_HMR_7618 [cytosol] + 2.8607e-07 prot_Q13615 [extracellular] → L-tyrosine [cytosol] + Pi [cytosol]. (No12), encoded by MTMR3.
- pmet_HMR_7618 [cytosol] + 1.0767e-06 prot_Q16667 [extracellular] → L-tyrosine [cytosol] + Pi [cytosol]. (No13), encoded by CDKN3.
- pmet_HMR_7618 [cytosol] + 1.0767e-06 prot_P30305 [extracellular] → L-tyrosine [cytosol] + Pi [cytosol]. (No14), encoded by CDC25B.
- pmet_HMR_7618 [cytosol] + 1.0767e-06 prot_Q13332 [extracellular] → L-tyrosine [cytosol] + Pi [cytosol]. (No15), encoded by PTPRS.
- pmet_HMR_7618 [cytosol] + 1.0767e-06 prot_P23471 [extracellular] → L-tyrosine [cytosol] + Pi [cytosol]. (No16), encoded by PTPRZ1.
- pmet_HMR_7618 [cytosol] + 1.0767e-06 prot_P51452 [extracellular] → L-tyrosine [cytosol] + Pi [cytosol]. (No17), encoded by DUSP3.
- pmet_HMR_7618 [cytosol] + 1.0767e-06 prot_Q8WUK0 [extracellular] → L-tyrosine [cytosol] + Pi [cytosol]. (No18), encoded by PTPMT1.
- pmet_HMR_7618 [cytosol] + 1.0767e-06 prot_Q9BY84 [extracellular] → L-tyrosine [cytosol] + Pi [cytosol]. (No19), encoded by DUSP16.
- pmet_HMR_7618 [cytosol] + 1.0767e-06 prot_P29350 [extracellular] → L-tyrosine [cytosol] + Pi [cytosol]. (No20), encoded by PTPN6.
- pmet_HMR_7618 [cytosol] + 1.0767e-06 prot_Q93096 [extracellular] → L-tyrosine [cytosol] + Pi [cytosol]. (No21), encoded by PTP4A1.
- pmet_HMR_7618 [cytosol] + 1.0767e-06 prot_O95677 [extracellular] → L-tyrosine [cytosol] + Pi [cytosol]. (No22), encoded by EYA4.
- pmet_HMR_7618 [cytosol] + 2.8607e-07 prot_O95278 [extracellular] → L-tyrosine [cytosol] + Pi [cytosol]. (No23), encoded by EPM2A.
- pmet_HMR_7618 [cytosol] + 1.0767e-06 prot_Q9NRW4 [extracellular] → L-tyrosine [cytosol] + Pi [cytosol]. (No24), encoded by DUSP22.
- pmet_HMR_7618 [cytosol] + 1.0767e-06 prot_O75061 [extracellular] → L-tyrosine [cytosol] + Pi [cytosol]. (No25), encoded by DNAJC6.
- pmet_HMR_7618 [cytosol] + 1.0767e-06 prot_P28562 [extracellular] → L-tyrosine [cytosol] + Pi [cytosol]. (No26), encoded by DUSP1.
- pmet_HMR_7618 [cytosol] + 1.0767e-06 prot_Q13115 [extracellular] → L-tyrosine [cytosol] + Pi [cytosol]. (No27), encoded by DUSP4.
- pmet_HMR_7618 [cytosol] + 1.0767e-06 prot_Q05209 [extracellular] → L-tyrosine [cytosol] + Pi [cytosol]. (No28), encoded by PTPN12.
- pmet_HMR_7618 [cytosol] + 2.8607e-07 prot_Q9Y6J8 [extracellular] → L-tyrosine [cytosol] + Pi [cytosol]. (No29), encoded by STYXL1.
- pmet_HMR_7618 [cytosol] + 1.0767e-06 prot_Q99956 [extracellular] → L-tyrosine [cytosol] + Pi [cytosol]. (No30), encoded by DUSP9.
- pmet_HMR_7618 [cytosol] + 1.0767e-06 prot_P23469 [extracellular] → L-tyrosine [cytosol] + Pi [cytosol]. (No31), encoded by PTPRE.
- pmet_HMR_7618 [cytosol] + 1.0767e-06 prot_P18433 [extracellular] → L-tyrosine [cytosol] + Pi [cytosol]. (No32), encoded by PTPRA.
- pmet_HMR_7618 [cytosol] + 1.0767e-06 prot_Q16690 [extracellular] → L-tyrosine [cytosol] + Pi [cytosol]. (No33), encoded by DUSP5.
- pmet_HMR_7618 [cytosol] + 1.0767e-06 prot_Q16828 [extracellular] → L-tyrosine [cytosol] + Pi [cytosol]. (No34), encoded by DUSP6.
- pmet_HMR_7618 [cytosol] + 1.0767e-06 prot_Q76I76 [extracellular] → L-tyrosine [cytosol] + Pi [cytosol]. (No35), encoded by SSH2.
- pmet_HMR_7618 [cytosol] + 1.0767e-06 prot_P10586 [extracellular] → L-tyrosine [cytosol] + Pi [cytosol]. (No36), encoded by PTPRF.
- pmet_HMR_7618 [cytosol] + 1.0767e-06 prot_Q9Y6W6 [extracellular] → L-tyrosine [cytosol] + Pi [cytosol]. (No37), encoded by DUSP10.
- pmet_HMR_7618 [cytosol] + 1.0767e-06 prot_P24666 [extracellular] → L-tyrosine [cytosol] + Pi [cytosol]. (No38), encoded by ACP1.
- pmet_HMR_7618 [cytosol] + 1.0767e-06 prot_P35236 [extracellular] → L-tyrosine [cytosol] + Pi [cytosol]. (No39), encoded by PTPN7.
- pmet_HMR_7618 [cytosol] + 2.8607e-07 prot_O75319 [extracellular] → L-tyrosine [cytosol] + Pi [cytosol]. (No40), encoded by DUSP11.
- pmet_HMR_7618 [cytosol] + 1.0767e-06 prot_Q12913 [extracellular] → L-tyrosine [cytosol] + Pi [cytosol]. (No41), encoded by PTPRJ.
- pmet_HMR_7618 [cytosol] + 1.0767e-06 prot_Q9H1R2 [extracellular] → L-tyrosine [cytosol] + Pi [cytosol]. (No42), encoded by DUSP15.
- pmet_HMR_7618 [cytosol] + 1.0767e-06 prot_Q15678 [extracellular] → L-tyrosine [cytosol] + Pi [cytosol]. (No43), encoded by PTPN14.
- pmet_HMR_7618 [cytosol] + 1.0767e-06 prot_Q15262 [extracellular] → L-tyrosine [cytosol] + Pi [cytosol]. (No44), encoded by PTPRK.
- pmet_HMR_7618 [cytosol] + 1.0767e-06 prot_Q15256 [extracellular] → L-tyrosine [cytosol] + Pi [cytosol]. (No45), encoded by PTPRR.
- pmet_HMR_7618 [cytosol] + 2.8607e-07 prot_Q92932 [extracellular] → L-tyrosine [cytosol] + Pi [cytosol]. (No46), encoded by PTPRN2.
- pmet_HMR_7618 [cytosol] + 2.8607e-07 prot_A2A3K4 [extracellular] → L-tyrosine [cytosol] + Pi [cytosol]. (No47), encoded by PTPDC1.
- pmet_HMR_7618 [cytosol] + 1.0767e-06 prot_Q99504 [extracellular] → L-tyrosine [cytosol] + Pi [cytosol]. (No48), encoded by EYA3.
- pmet_HMR_7618 [cytosol] + 1.0767e-06 prot_P30307 [extracellular] → L-tyrosine [cytosol] + Pi [cytosol]. (No49), encoded by CDC25C.
- pmet_HMR_7618 [cytosol] + 1.0767e-06 prot_Q9BVJ7 [extracellular] → L-tyrosine [cytosol] + Pi [cytosol]. (No50), encoded by DUSP23.
- pmet_HMR_7617 [cytosol] + 5.0505e-06 prot_P09769 [extracellular] → tyrosine-phosphate [cytosol] + ADP [cytosol]. (No2), encoded by FGR.
- pmet_HMR_7617 [cytosol] + 5.291e-05 prot_Q9NR20 [extracellular] → tyrosine-phosphate [cytosol] + ADP [cytosol]. (No3), encoded by DYRK4.
- pmet_HMR_7617 [cytosol] + 5.0505e-06 prot_P06241 [extracellular] → tyrosine-phosphate [cytosol] + ADP [cytosol]. (No4), encoded by FYN.
- pmet_HMR_7617 [cytosol] + 5.291e-05 prot_P49759 [extracellular] → tyrosine-phosphate [cytosol] + ADP [cytosol]. (No5), encoded by CLK1.
- pmet_HMR_7617 [cytosol] + 0.003268 prot_P46734 [extracellular] → tyrosine-phosphate [cytosol] + ADP [cytosol]. (No6), encoded by MAP2K3.
- pmet_HMR_7617 [cytosol] + 5.0505e-06 prot_P29320 [extracellular] → tyrosine-phosphate [cytosol] + ADP [cytosol]. (No7), encoded by EPHA3.
- pmet_HMR_7617 [cytosol] + 5.0505e-06 prot_Q07912 [extracellular] → tyrosine-phosphate [cytosol] + ADP [cytosol]. (No8), encoded by TNK2.
- pmet_HMR_7617 [cytosol] + 5.0505e-06 prot_P29376 [extracellular] → tyrosine-phosphate [cytosol] + ADP [cytosol]. (No9), encoded by LTK.
- pmet_HMR_7617 [cytosol] + 5.0505e-06 prot_P21860 [extracellular] → tyrosine-phosphate [cytosol] + ADP [cytosol]. (No10), encoded by ERBB3.
- pmet_HMR_7617 [cytosol] + 0.003268 prot_P45985 [extracellular] → tyrosine-phosphate [cytosol] + ADP [cytosol]. (No11), encoded by MAP2K4.
- pmet_HMR_7617 [cytosol] + 5.0505e-06 prot_P35590 [extracellular] → tyrosine-phosphate [cytosol] + ADP [cytosol]. (No12), encoded by TIE1.
- pmet_HMR_7617 [cytosol] + 5.291e-05 prot_Q96S53 [extracellular] → tyrosine-phosphate [cytosol] + ADP [cytosol]. (No13), encoded by TESK2.
- pmet_HMR_7617 [cytosol] + 5.0505e-06 prot_P29322 [extracellular] → tyrosine-phosphate [cytosol] + ADP [cytosol]. (No14), encoded by EPHA8.
- pmet_HMR_7617 [cytosol] + 0.003268 prot_O14733 [extracellular] → tyrosine-phosphate [cytosol] + ADP [cytosol]. (No15), encoded by MAP2K7.
- pmet_HMR_7617 [cytosol] + 5.0505e-06 prot_P11362 [extracellular] → tyrosine-phosphate [cytosol] + ADP [cytosol]. (No16), encoded by FGFR1.
- pmet_HMR_7617 [cytosol] + 5.0505e-06 prot_Q06418 [extracellular] → tyrosine-phosphate [cytosol] + ADP [cytosol]. (No17), encoded by TYRO3.
- pmet_HMR_7617 [cytosol] + 5.0505e-06 prot_O60674 [extracellular] → tyrosine-phosphate [cytosol] + ADP [cytosol]. (No18), encoded by JAK2.
- pmet_HMR_7617 [cytosol] + 5.0505e-06 prot_P00519 [extracellular] → tyrosine-phosphate [cytosol] + ADP [cytosol]. (No19), encoded by ABL1.
- pmet_HMR_7617 [cytosol] + 5.0505e-06 prot_Q13882 [extracellular] → tyrosine-phosphate [cytosol] + ADP [cytosol]. (No20), encoded by PTK6.
- pmet_HMR_7617 [cytosol] + 5.0505e-06 prot_P17948 [extracellular] → tyrosine-phosphate [cytosol] + ADP [cytosol]. (No21), encoded by FLT1.
- pmet_HMR_7617 [cytosol] + 5.0505e-06 prot_P41240 [extracellular] → tyrosine-phosphate [cytosol] + ADP [cytosol]. (No22), encoded by CSK.
- pmet_HMR_7617 [cytosol] + 5.291e-05 prot_Q9Y463 [extracellular] → tyrosine-phosphate [cytosol] + ADP [cytosol]. (No23), encoded by DYRK1B.
- pmet_HMR_7617 [cytosol] + 5.0505e-06 prot_P29597 [extracellular] → tyrosine-phosphate [cytosol] + ADP [cytosol]. (No24), encoded by TYK2.
- pmet_HMR_7617 [cytosol] + 5.0505e-06 prot_P08581 [extracellular] → tyrosine-phosphate [cytosol] + ADP [cytosol]. (No25), encoded by MET.
- pmet_HMR_7617 [cytosol] + 5.291e-05 prot_Q15569 [extracellular] → tyrosine-phosphate [cytosol] + ADP [cytosol]. (No26), encoded by TESK1.
- pmet_HMR_7617 [cytosol] + 0.003268 prot_P52564 [extracellular] → tyrosine-phosphate [cytosol] + ADP [cytosol]. (No27), encoded by MAP2K6.
- pmet_HMR_7617 [cytosol] + 5.0505e-06 prot_Q13308 [extracellular] → tyrosine-phosphate [cytosol] + ADP [cytosol]. (No28), encoded by PTK7.
- pmet_HMR_7617 [cytosol] + 5.291e-05 prot_P33981 [extracellular] → tyrosine-phosphate [cytosol] + ADP [cytosol]. (No29), encoded by TTK.
- pmet_HMR_7617 [cytosol] + 5.291e-05 prot_Q9HAZ1 [extracellular] → tyrosine-phosphate [cytosol] + ADP [cytosol]. (No30), encoded by CLK4.
- pmet_HMR_7617 [cytosol] + 5.0505e-06 prot_P09619 [extracellular] → tyrosine-phosphate [cytosol] + ADP [cytosol]. (No31), encoded by PDGFRB.
- pmet_HMR_7617 [cytosol] + 5.0505e-06 prot_P54764 [extracellular] → tyrosine-phosphate [cytosol] + ADP [cytosol]. (No32), encoded by EPHA4.
- pmet_HMR_7617 [cytosol] + 5.291e-05 prot_Q92630 [extracellular] → tyrosine-phosphate [cytosol] + ADP [cytosol]. (No33), encoded by DYRK2.
- pmet_HMR_7617 [cytosol] + 0.003268 prot_Q13163 [extracellular] → tyrosine-phosphate [cytosol] + ADP [cytosol]. (No34), encoded by MAP2K5.
- pmet_HMR_7617 [cytosol] + 5.0505e-06 prot_P08069 [extracellular] → tyrosine-phosphate [cytosol] + ADP [cytosol]. (No35), encoded by IGF1R.
- pmet_HMR_7617 [cytosol] + 5.0505e-06 prot_P29317 [extracellular] → tyrosine-phosphate [cytosol] + ADP [cytosol]. (No36), encoded by EPHA2.
- pmet_HMR_7617 [cytosol] + 5.0505e-06 prot_P42684 [extracellular] → tyrosine-phosphate [cytosol] + ADP [cytosol]. (No37), encoded by ABL2.
- pmet_HMR_7617 [cytosol] + 5.291e-05 prot_O43781 [extracellular] → tyrosine-phosphate [cytosol] + ADP [cytosol]. (No38), encoded by DYRK3.
- pmet_HMR_7617 [cytosol] + 5.0505e-06 prot_P16591 [extracellular] → tyrosine-phosphate [cytosol] + ADP [cytosol]. (No39), encoded by FER.
- pmet_HMR_7617 [cytosol] + 5.0505e-06 prot_Q12866 [extracellular] → tyrosine-phosphate [cytosol] + ADP [cytosol]. (No40), encoded by MERTK.
- pmet_HMR_7617 [cytosol] + 5.0505e-06 prot_P10721 [extracellular] → tyrosine-phosphate [cytosol] + ADP [cytosol]. (No41), encoded by KIT.
- pmet_HMR_7617 [cytosol] + 5.291e-05 prot_Q13627 [extracellular] → tyrosine-phosphate [cytosol] + ADP [cytosol]. (No42), encoded by DYRK1A.
- pmet_HMR_7617 [cytosol] + 5.0505e-06 prot_P22455 [extracellular] → tyrosine-phosphate [cytosol] + ADP [cytosol]. (No43), encoded by FGFR4.
- pmet_HMR_7617 [cytosol] + 5.0505e-06 prot_P23458 [extracellular] → tyrosine-phosphate [cytosol] + ADP [cytosol]. (No44), encoded by JAK1.
- pmet_HMR_7617 [cytosol] + 5.0505e-06 prot_Q16832 [extracellular] → tyrosine-phosphate [cytosol] + ADP [cytosol]. (No45), encoded by DDR2.
- pmet_HMR_7617 [cytosol] + 5.0505e-06 prot_P34925 [extracellular] → tyrosine-phosphate [cytosol] + ADP [cytosol]. (No46), encoded by RYK.
- pmet_HMR_7617 [cytosol] + 1.7361 prot_Q8IWU2 [extracellular] → tyrosine-phosphate [cytosol] + ADP [cytosol]. (No47), encoded by LMTK2.
- pmet_HMR_7617 [cytosol] + 5.0505e-06 prot_P30530 [extracellular] → tyrosine-phosphate [cytosol] + ADP [cytosol]. (No48), encoded by AXL.
- pmet_HMR_7617 [cytosol] + 5.0505e-06 prot_Q8NCJ5 [extracellular] → tyrosine-phosphate [cytosol] + ADP [cytosol]. (No49), encoded by SPRYD3.
- pmet_HMR_7617 [cytosol] + 0.003268 prot_Q96KB5 [extracellular] → tyrosine-phosphate [cytosol] + ADP [cytosol]. (No50), encoded by PBK.
- pmet_HMR_7617 [cytosol] + 5.0505e-06 prot_Q05397 [extracellular] → tyrosine-phosphate [cytosol] + ADP [cytosol]. (No51), encoded by PTK2.
- pmet_HMR_7617 [cytosol] + 5.0505e-06 prot_Q9UM73 [extracellular] → tyrosine-phosphate [cytosol] + ADP [cytosol]. (No52), encoded by ALK.
- pmet_HMR_7617 [cytosol] + 5.0505e-06 prot_P06213 [extracellular] → tyrosine-phosphate [cytosol] + ADP [cytosol]. (No53), encoded by INSR.
- pmet_HMR_7617 [cytosol] + 5.0505e-06 prot_Q9H792 [extracellular] → tyrosine-phosphate [cytosol] + ADP [cytosol]. (No54), encoded by PEAK1.
- pmet_HMR_7617 [cytosol] + 5.0505e-06 prot_P07947 [extracellular] → tyrosine-phosphate [cytosol] + ADP [cytosol]. (No55), encoded by YES1.
- pmet_HMR_7617 [cytosol] + 5.291e-05 prot_P49760 [extracellular] → tyrosine-phosphate [cytosol] + ADP [cytosol]. (No56), encoded by CLK2.
- pmet_HMR_7617 [cytosol] + 5.291e-05 prot_P49761 [extracellular] → tyrosine-phosphate [cytosol] + ADP [cytosol]. (No57), encoded by CLK3.
- pmet_HMR_7617 [cytosol] + 5.0505e-06 prot_P07332 [extracellular] → tyrosine-phosphate [cytosol] + ADP [cytosol]. (No58), encoded by FES.
- pmet_HMR_7617 [cytosol] + 5.0505e-06 prot_P54753 [extracellular] → tyrosine-phosphate [cytosol] + ADP [cytosol]. (No59), encoded by EPHB3.
- pmet_HMR_7617 [cytosol] + 5.0505e-06 prot_Q01973 [extracellular] → tyrosine-phosphate [cytosol] + ADP [cytosol]. (No60), encoded by ROR1.
- pmet_HMR_7617 [cytosol] + 5.0505e-06 prot_P54760 [extracellular] → tyrosine-phosphate [cytosol] + ADP [cytosol]. (No61), encoded by EPHB4.
- pmet_HMR_7617 [cytosol] + 5.0505e-06 prot_P12931 [extracellular] → tyrosine-phosphate [cytosol] + ADP [cytosol]. (No62), encoded by SRC.
- pmet_HMR_7617 [cytosol] + 5.0505e-06 prot_Q08345 [extracellular] → tyrosine-phosphate [cytosol] + ADP [cytosol]. (No63), encoded by DDR1.
- pmet_HMR_7617 [cytosol] + 5.0505e-06 prot_P07948 [extracellular] → tyrosine-phosphate [cytosol] + ADP [cytosol]. (No64), encoded by LYN.
- pmet_HMR_7617 [cytosol] + 5.0505e-06 prot_Q86YV5 [extracellular] → tyrosine-phosphate [cytosol] + ADP [cytosol]. (No65), encoded by PRAG1.
- pmet_HMR_7618 [cytosol] + 1.0767e-06 prot_Q8WTR2 [extracellular] → L-tyrosine [cytosol] + Pi [cytosol]. (No51), encoded by DUSP19.
- pmet_HMR_7618 [cytosol] + 1.0767e-06 prot_Q12923 [extracellular] → L-tyrosine [cytosol] + Pi [cytosol]. (No52), encoded by PTPN13.
- pmet_HMR_7618 [cytosol] + 1.0767e-06 prot_P30304 [extracellular] → L-tyrosine [cytosol] + Pi [cytosol]. (No53), encoded by CDC25A.
- pmet_HMR_7618 [cytosol] + 1.0767e-06 prot_Q16829 [extracellular] → L-tyrosine [cytosol] + Pi [cytosol]. (No54), encoded by DUSP7.
- pmet_HMR_7618 [cytosol] + 1.0767e-06 prot_Q8NEJ0 [extracellular] → L-tyrosine [cytosol] + Pi [cytosol]. (No55), encoded by DUSP18.
- pmet_HMR_7618 [cytosol] + 1.0767e-06 prot_P43378 [extracellular] → L-tyrosine [cytosol] + Pi [cytosol]. (No56), encoded by PTPN9.
- pmet_HMR_7618 [cytosol] + 1.0767e-06 prot_Q8TE77 [extracellular] → L-tyrosine [cytosol] + Pi [cytosol]. (No57), encoded by SSH3.
- pmet_HMR_7618 [cytosol] + 1.0767e-06 prot_P28827 [extracellular] → L-tyrosine [cytosol] + Pi [cytosol]. (No58), encoded by PTPRM.
- pmet_HMR_7618 [cytosol] + 1.0767e-06 prot_P17706 [extracellular] → L-tyrosine [cytosol] + Pi [cytosol]. (No59), encoded by PTPN2.
- pmet_HMR_7618 [cytosol] + 1.0767e-06 prot_Q06124 [extracellular] → L-tyrosine [cytosol] + Pi [cytosol]. (No60), encoded by PTPN11.
- pmet_HMR_7618 [cytosol] + 1.0767e-06 prot_Q12974 [extracellular] → L-tyrosine [cytosol] + Pi [cytosol]. (No61), encoded by PTP4A2.
- pmet_HMR_7618 [cytosol] + 1.0767e-06 prot_O75365 [extracellular] → L-tyrosine [cytosol] + Pi [cytosol]. (No62), encoded by PTP4A3.
- pmet_HMR_7618 [cytosol] + 1.0767e-06 prot_Q4G0W2 [extracellular] → L-tyrosine [cytosol] + Pi [cytosol]. (No63), encoded by DUSP28.
- pmet_HMR_7618 [cytosol] + 1.0767e-06 prot_P18031 [extracellular] → L-tyrosine [cytosol] + Pi [cytosol]. (No64), encoded by PTPN1.
- pmet_HMR_7618 [cytosol] + 2.8607e-07 prot_Q9BY43 [extracellular] → L-tyrosine [cytosol] + Pi [cytosol]. (No65), encoded by CHMP4A.
- pmet_HMR_7618 [cytosol] + 1.0767e-06 prot_P56180 [extracellular] → L-tyrosine [cytosol] + Pi [cytosol]. (No66), encoded by TPTE.

Genes: MAP2K2, MAP2K1, FGR, DYRK4, FYN, CLK1, MAP2K3, EPHA3, TNK2, LTK, ERBB3, MAP2K4, TIE1, TESK2, EPHA8, MAP2K7, FGFR1, TYRO3, JAK2, ABL1, PTK6, FLT1, CSK, DYRK1B, TYK2, MET, TESK1, MAP2K6, PTK7, TTK, CLK4, PDGFRB, EPHA4, DYRK2, MAP2K5, IGF1R, EPHA2, ABL2, DYRK3, FER, MERTK, KIT, DYRK1A, FGFR4, JAK1, DDR2, RYK, LMTK2, AXL, SPRYD3, PBK, PTK2, ALK, INSR, PEAK1, YES1, CLK2, CLK3, FES, EPHB3, ROR1, EPHB4, SRC, DDR1, LYN, PRAG1, PTPRU, PTPN3, PTPN21, PTPN18, PTPN23, CDC14A, PTPRH, CDC14B, DUSP12, SSH1, PTPN4, MTMR3, CDKN3, CDC25B, PTPRS, PTPRZ1, DUSP3, PTPMT1, DUSP16, PTPN6, PTP4A1, EYA4, EPM2A, DUSP22, DNAJC6, DUSP1, DUSP4, PTPN12, STYXL1, DUSP9, PTPRE, PTPRA, DUSP5, DUSP6, SSH2, PTPRF, DUSP10, ACP1, PTPN7, DUSP11, PTPRJ, DUSP15, PTPN14, PTPRK, PTPRR, PTPRN2, PTPDC1, EYA3, CDC25C, DUSP23, DUSP19, PTPN13, CDC25A, DUSP7, DUSP18, PTPN9, SSH3, PTPRM, PTPN2, PTPN11, PTP4A2, PTP4A3, DUSP28, PTPN1, CHMP4A, TPTE, DUSP14, ADPRH